Glutathione metabolism in Gardnerella vaginalis
Subsystem of 2702.462 (emmamglass/bacterialvaginosis_interactions), a genome-scale metabolic model of Gardnerella vaginalis. It holds 3 reactions and 2 genes.
The model file names no subsystems; reactions are grouped by the subsystem or pathway that their identifiers have in BiGG, VMH, KEGG or MetaCyc, so a group may be only a fragment of its pathway.
Gene identifiers with a prefix, such as gvg:HMPREF0421_21190, appear to be sequence matches in KEGG and can belong to other species.

1. Cytosol Aminopeptidase, EC 3.4.11.1, 3.4.11.2, 3.4.11.23
   R-S-Cysteinylglycine + H2O <-> R-S-Alanine + Glycine  (cytosol)
   Genes: gvg:HMPREF0421_21190

2. L-cysteinylglycine dipeptidase, EC 3.4.11.1, 3.4.11.2, 3.4.11.23
   Cys-Gly + H2O <-> Glycine + L-Cysteine  (cytosol)
   Genes: gvg:HMPREF0421_21190

3. S-adenosylmethioninamine:cadaverine 3-aminopropyltransferase, EC 2.5.1.16
   Cadaverine + S-Adenosylmethioninamine <-> Aminopropylcadaverine + H+ + 5-Methylthioadenosine  (cytosol)
   Genes: dat:HRM2_06250